Pyrimidine synthesis in Streptococcus agalactiae GB00963
Subsystem of AGORA2 Streptococcus agalactiae GB00963, a genome-scale metabolic model of Streptococcus agalactiae GB00963, version 2.01. It holds 22 reactions and 20 genes.

reaction | equation | compartment | EC | gene rule | PMID
CBPS: Carbamoyl-Phosphate Synthase (Glutamine-Hydrolysing) | 2 ATP + L-glutamine + H2O + Bicarbonate => 2 ADP + Carbamoyl phosphate + L-glutamate + 2 H+ + phosphate | cytosol | 6.3.5.5 | 1154963.3.123_1.peg or 1154963.3.124_4.peg or 1154963.3.1426_1.peg or 1154963.3.1427_4.peg | -
ASPCT: aspartate carbamoyltransferase | L-aspartate + Carbamoyl phosphate => N-Carbamoyl-L-aspartate + H+ + phosphate | cytosol | 2.1.3.2 | 1154963.3.125_5.peg or 1154963.3.1709_5.peg | -
DHORTS: Dihydroorotase | (S)-dihydroorotate + H2O <=> N-Carbamoyl-L-aspartate + H+ | cytosol | 3.5.2.3 | 1154963.3.126_6.peg | -
CTPS2: CTP Synthase (Glutamine) | ATP + L-glutamine + H2O + UTP => ADP + CTP + L-glutamate + 2 H+ + phosphate | cytosol | 6.3.4.2 | 1154963.3.1662_19.peg | -
DHORDfum: Fumarate dependent DHORD | (S)-dihydroorotate + Fumarate => Orotate + Succinate | cytosol | 1.3.98.1 | 1154963.3.1838_9.peg | -
OROTPT: Orotidine-5-phosphate pyrophosphate phosphoribosyltransferase | Orotate + 5-Phospho-alpha-D-ribose 1-diphosphate => Orotidine 5-phosphate + Diphosphate | cytosol | 2.4.2.10 | 1154963.3.127_13.peg | -
OMPDC: Orotidine-5-Phosphate Decarboxylase | H+ + Orotidine 5-phosphate => CO2 + UMP | cytosol | 4.1.1.23 | 1154963.3.128_14.peg | -
URIK1: Uridine Kinase (ATP:Uridine) | ATP + Uridine => ADP + H+ + UMP | cytosol | 2.7.1.213, 2.7.1.48 | SAG0372_RS0101875 or WP_001227819.1 | -
URIK10: cytidine kinase (dCTP:Cytidine) | Cytidine + dCTP => CMP + dCDP + H+ | cytosol | 2.7.1.48 | SAG0372_RS0101875 | -
URIK11: cytidine kinase (dUTP:Cytidine) | Cytidine + dUTP => CMP + dUDP + H+ | cytosol | 2.7.1.48 | SAG0372_RS0101875 | -
URIK12: cytidine kinase (dATP:Cytidine) | Cytidine + dATP => CMP + dADP + H+ | cytosol | 2.7.1.48 | SAG0372_RS0101875 | -
URIK13: cytidine kinase (dGTP:Cytidine) | Cytidine + dGTP => CMP + dGDP + H+ | cytosol | 2.7.1.48 | SAG0372_RS0101875 | -
URIK14: cytidine kinase (dTTP:Cytidine) | Cytidine + dTTP => CMP + dTDP + H+ | cytosol | 2.7.1.48 | SAG0372_RS0101875 | -
URIK2: uridine kinase (GTP:Uridine) | GTP + Uridine => GDP + H+ + UMP | cytosol | 2.7.1.48 | SAG0372_RS0101875 or WP_001227819.1 | -
URIK3: uridine kinase (ITP:Uridine) | ITP(3-) + Uridine => H+ + IDP(3-) + UMP | cytosol | 2.7.1.48 | SAG0372_RS0101875 or WP_001227819.1 | -
URIK4: uridine kinase (UTP:Uridine) | Uridine + UTP => H+ + UDP + UMP | cytosol | 2.7.1.48 | SAG0372_RS0101875 | -
URIK5: uridine kinase (dCTP:Uridine) | dCTP + Uridine => dCDP + H+ + UMP | cytosol | 2.7.1.48 | SAG0372_RS0101875 | -
URIK6: uridine kinase (dUTP:Uridine) | dUTP + Uridine => dUDP + H+ + UMP | cytosol | 2.7.1.48 | SAG0372_RS0101875 | -
URIK7: uridine kinase (dATP:Uridine) | dATP + Uridine => dADP + H+ + UMP | cytosol | 2.7.1.48 | SAG0372_RS0101875 | -
URIK8: uridine kinase (dGTP:Uridine) | dGTP + Uridine => dGDP + H+ + UMP | cytosol | 2.7.1.48 | SAG0372_RS0101875 | -
URIK9: uridine kinase (dTTP:Uridine) | dTTP + Uridine => dTDP + H+ + UMP | cytosol | 2.7.1.48 | SAG0372_RS0101875 | -
YUMPS: yUMP synthetase | alpha-D-Ribose 5-phosphate + uracil <=> H2O + Pseudouridine 5-phosphate | cytosol | 4.2.1.70 | (SAG0372_RS0100440 and SAG0372_RS0108495) or (SAG0372_RS0107280 and unknown genes and (WP_001222207.1 or SAG0372_RS0104675) and (SAG0372_RS0101995 or SAG0372_RS0102565)) | -

Genes: 1154963.3.125_5.peg, 1154963.3.1709_5.peg, 1154963.3.123_1.peg, 1154963.3.124_4.peg, 1154963.3.1426_1.peg, 1154963.3.1427_4.peg, 1154963.3.1662_19.peg, 1154963.3.1838_9.peg, 1154963.3.126_6.peg, 1154963.3.128_14.peg, 1154963.3.127_13.peg, SAG0372_RS0101875, WP_001227819.1, SAG0372_RS0100440, SAG0372_RS0108495, SAG0372_RS0107280, WP_001222207.1, SAG0372_RS0104675, SAG0372_RS0101995, SAG0372_RS0102565